One subsystem of KpSC_pan-metabolic_model_v1 (kelwyres/KpSC-pan-metabolic-model), a genome-scale metabolic model of Klebsiella pneumoniae subsp. pneumoniae MGH 78578: 5 reactions and 6 genes.
The model file names no subsystems; reactions are grouped by the subsystem or pathway that their identifiers have in BiGG, VMH, KEGG or MetaCyc, so a group may be only a fragment of its pathway.

- 4-Hydroxyphenylacetate + H+ + Nicotinamide adenine dinucleotide - reduced + O2 → 3-4-Dihydroxyphenylacetate + H2O + Nicotinamide adenine dinucleotide in the cytosol. 4 hydroxyphenylacetate 3 monooxygenase nadh (EC 1.14.14.9), encoded by hpaC and hpaB.
- 3-4-Dihydroxyphenylacetate + O2 → 2-Hydroxy-5-carboxymethylmuconate-Semialdehyde + H+ in the cytosol. 3 4 dihydroxyphenylacetate 2 3 dioxygenase (EC 1.13.11.15), encoded by hpaD.
- 2-Hydroxy-5-carboxymethylmuconate-Semialdehyde + H2O + Nicotinamide adenine dinucleotide → 5-Carboxymethyl-2-hydroxymuconate + 2 H+ + Nicotinamide adenine dinucleotide - reduced in the cytosol. 4 carboxy 2 hydroxymuconate 6 semialdehyde dehydrogenase (EC 1.1.1.312, 1.2.1.60), encoded by hpaE.
- 5-Carboxymethyl-2-hydroxymuconate ⇌ 5-Carboxy-2-oxohept-3-enedioate in the cytosol. 5 carboxymethyl 2 hydroxymuconate delta isomerase (EC 5.3.3.10), encoded by hpaF.
- 5-Carboxy-2-oxohept-3-enedioate + H+ → 2-Hydroxyhepta-2-4-dienedioate + CO2 in the cytosol. 5 carboxy 2 oxohept 3 enedioate decarboxylation, encoded by hpaG.

Subsystem: 4 hydroxyphenylacetate catabolism